bja00240 in an organism or community that the file does not name
Subsystem of temp_beforeGIMME (diCenzo-Lab/011_2023_Soybean_FBA), a genome-scale metabolic model of an organism or community that the file does not name. It holds 36 reactions and 31 genes.
The model file names no subsystems; reactions are grouped by the subsystem or pathway that their identifiers have in BiGG, VMH, KEGG or MetaCyc, so a group may be only a fragment of its pathway.

- Bacteroid_atp + Bacteroid_cmp -> Bacteroid_adp + Bacteroid_cdp in the cytosol. Bacteroid_CYTK1, encoded by Bacteroid_blr0739.
- Bacteroid_atp + Bacteroid_cdp -> Bacteroid_adp + Bacteroid_ctp in the cytosol. Bacteroid_NDPK3, encoded by Bacteroid_blr4119.
- Bacteroid_ctp + Bacteroid_h2o + Bacteroid_h -> Bacteroid_nh3 + Bacteroid_utp in the cytosol. Bacteroid_DCTPD2, encoded by Bacteroid_bll5009 or Bacteroid_blr1106.
- Bacteroid_atp + Bacteroid_nh3 + Bacteroid_utp -> Bacteroid_adp + Bacteroid_ctp + 2 Bacteroid_h + Bacteroid_pi in the cytosol. Bacteroid_CTPS1, encoded by Bacteroid_bll4805.
- Bacteroid_ctp + Bacteroid_trdrd -> Bacteroid_dctp + Bacteroid_h2o + Bacteroid_trdox in the cytosol. Bacteroid_RNTR3, no gene assigned.
- Bacteroid_dctp + Bacteroid_h2o + Bacteroid_h -> Bacteroid_dutp + Bacteroid_nh3 in the cytosol. Bacteroid_DCTPD, encoded by Bacteroid_bll5009 or Bacteroid_blr1106.
- Bacteroid_dutp + Bacteroid_h2o -> Bacteroid_dump + Bacteroid_h + Bacteroid_ppi in the cytosol. Bacteroid_DUTPDP, encoded by Bacteroid_bll0758 or Bacteroid_bll0673.
- Bacteroid_atp + Bacteroid_dump -> Bacteroid_adp + Bacteroid_dudp in the cytosol. Bacteroid_URIDK3, encoded by Bacteroid_bll4518.
- Bacteroid_atp + Bacteroid_dudp -> Bacteroid_adp + Bacteroid_dutp in the cytosol. Bacteroid_NDPK6, encoded by Bacteroid_blr4119.
- Bacteroid_csn + Bacteroid_h2o + Bacteroid_h -> Bacteroid_nh3 + Bacteroid_ura in the cytosol. Bacteroid_CSND, encoded by Bacteroid_bll3847 or Bacteroid_bll4780 or Bacteroid_bll7276.
- Bacteroid_prpp + Bacteroid_ura -> Bacteroid_ppi + Bacteroid_ump in the cytosol. Bacteroid_UPPRTr, encoded by Bacteroid_blr6788 or Bacteroid_blr7239.
- Bacteroid_orot5p + Bacteroid_ppi -> Bacteroid_orot + Bacteroid_prpp in the cytosol. Bacteroid_ORPT, encoded by Bacteroid_blr8134.
- Bacteroid_h2o + Bacteroid_ump -> Bacteroid_pi + Bacteroid_uri in the cytosol. Bacteroid_NTD2, encoded by Bacteroid_bll2654 or Bacteroid_bll4746.
- Bacteroid_duri + Bacteroid_pi -> Bacteroid_2dr1p + Bacteroid_ura in the cytosol. Bacteroid_DURIPP, encoded by Bacteroid_bll3117.
- Bacteroid_h + Bacteroid_pi + Bacteroid_uri -> Bacteroid_r1p + Bacteroid_ura in the cytosol. Bacteroid_PYNP2, no gene assigned.
- Bacteroid_atp + Bacteroid_ump -> Bacteroid_adp + Bacteroid_udp in the cytosol. Bacteroid_UMPK, encoded by Bacteroid_bll4859 or Bacteroid_blr0739.
- Bacteroid_atp + Bacteroid_udp -> Bacteroid_adp + Bacteroid_utp in the cytosol. Bacteroid_NDPK2, encoded by Bacteroid_blr4119.
- Bacteroid_atp + Bacteroid_gln__L + Bacteroid_h2o + Bacteroid_utp -> Bacteroid_adp + Bacteroid_ctp + Bacteroid_glu__L + 2 Bacteroid_h + Bacteroid_pi in the cytosol. Bacteroid_CTPS2, encoded by Bacteroid_bll4805.
- Bacteroid_dcyt + Bacteroid_h2o + Bacteroid_h -> Bacteroid_duri + Bacteroid_nh3 in the cytosol. Bacteroid_DCYTD, no gene assigned.
- Bacteroid_atp + Bacteroid_duri -> Bacteroid_adp + Bacteroid_dump + Bacteroid_h in the cytosol. Bacteroid_DURIK1, no gene assigned.
- Bacteroid_h + Bacteroid_orot5p -> Bacteroid_co2 + Bacteroid_ump in the cytosol. Bacteroid_OMPDC, encoded by Bacteroid_blr0683.
- Bacteroid_h + Bacteroid_nadph + Bacteroid_trdox -> Bacteroid_nadp + Bacteroid_trdrd in the cytosol. Bacteroid_TRDR, encoded by Bacteroid_bll5883 or Bacteroid_blr1248 or Bacteroid_blr7381.
- Bacteroid_cdp + Bacteroid_trdrd -> Bacteroid_dcdp + Bacteroid_h2o + Bacteroid_trdox in the cytosol. Bacteroid_RNDR3, encoded by Bacteroid_bll0006 and (Bacteroid_bll0007 or Bacteroid_bll4274).
- Bacteroid_atp + Bacteroid_dcdp -> Bacteroid_adp + Bacteroid_dctp in the cytosol. Bacteroid_NDPK7, encoded by Bacteroid_blr4119.
- Bacteroid_dctp + Bacteroid_h2o -> Bacteroid_dcmp + Bacteroid_h + Bacteroid_ppi in the cytosol. Bacteroid_NTPP3, no gene assigned.
- Bacteroid_atp + Bacteroid_dcmp -> Bacteroid_adp + Bacteroid_dcdp in the cytosol. Bacteroid_CYTK2, encoded by Bacteroid_blr0739.
- Bacteroid_dcmp + Bacteroid_h2o -> Bacteroid_dcyt + Bacteroid_pi in the cytosol. Bacteroid_NTD3, encoded by Bacteroid_bll2654 or Bacteroid_bll4746.
- Bacteroid_cytd + Bacteroid_h2o -> Bacteroid_csn + Bacteroid_rib__D in the cytosol. Bacteroid_CYTDH, no gene assigned.
- Bacteroid_dhor__S + Bacteroid_h2o -> Bacteroid_cbasp + Bacteroid_h in the cytosol. Bacteroid_DHORTS, encoded by Bacteroid_bll0125 or Bacteroid_blr2555 or Bacteroid_blr3349 or Bacteroid_blr5100.
- Bacteroid_cmp + Bacteroid_h2o -> Bacteroid_cytd + Bacteroid_pi in the cytosol. Bacteroid_NTD4, encoded by Bacteroid_bll2654 or Bacteroid_bll4746.
- Bacteroid_dtmp + Bacteroid_h2o -> Bacteroid_pi + Bacteroid_thymd in the cytosol. Bacteroid_NTD5, encoded by Bacteroid_bll2654 or Bacteroid_bll4746.
- Bacteroid_atp + Bacteroid_thymd -> Bacteroid_adp + Bacteroid_dtmp + Bacteroid_h in the cytosol. Bacteroid_TMDK1, no gene assigned.
- Bacteroid_h2o + Bacteroid_utp -> Bacteroid_h + Bacteroid_ppi + Bacteroid_ump in the cytosol. Bacteroid_NTPP8, encoded by Bacteroid_bll4494.
- Bacteroid_trdrd + Bacteroid_udp -> Bacteroid_dudp + Bacteroid_h2o + Bacteroid_trdox in the cytosol. Bacteroid_RNDR4, encoded by Bacteroid_bll0006 and (Bacteroid_bll0007 or Bacteroid_bll4274).
- Bacteroid_trdrd + Bacteroid_utp -> Bacteroid_dutp + Bacteroid_h2o + Bacteroid_trdox in the cytosol. Bacteroid_RNTR4, no gene assigned.
- Bacteroid_dhor__S + Bacteroid_o2 -> Bacteroid_h2o2 + Bacteroid_orot in the cytosol. Bacteroid_DHOROR, encoded by Bacteroid_blr1140.